BY (cumbof/muODE): guanosine nucleotides degradation III
Organism: an organism or community that the file does not name
26 reactions and 3 genes.

reaction | equation | compartment | EC | gene rule | PMID
Adenosine 5'-monophosphate phosphohydrolase | H2O + AMP → Phosphate + Adenosine | cytosol | 3.1.3.5 | CM170637_1_2145 | -
Adenosine:phosphate alpha-D-ribosyltransferase | Phosphate + Adenosine ⇌ Adenine + Ribose 1-phosphate | cytosol | 2.4.2.1 | CM170637_1_2346 or CM170637_1_4921 | -
Deoxyadenosine:orthophosphate ribosyltransferase | Phosphate + Deoxyadenosine ⇌ Adenine + deoxyribose-1-phosphate | cytosol | 2.4.2.1 | CM170637_1_2346 or CM170637_1_4921 | -
Deoxyguanosine:orthophosphate ribosyltransferase | Phosphate + Deoxyguanosine ⇌ Guanine + deoxyribose-1-phosphate | cytosol | 2.4.2.1 | CM170637_1_2346 or CM170637_1_4921 | -
guanosine:phosphate alpha-D-ribosyltransferase | Phosphate + Guanosine ⇌ Ribose 1-phosphate + Guanine | cytosol | 2.4.2.1 | CM170637_1_2346 or CM170637_1_4921 | -
inosine:phosphate alpha-D-ribosyltransferase | Phosphate + Inosine ⇌ Ribose 1-phosphate + HYXN | cytosol | 2.4.2.1 | CM170637_1_2346 or CM170637_1_4921 | -
Deoxyinosine:orthophosphate ribosyltransferase | Phosphate + Deoxyinosine ⇌ HYXN + deoxyribose-1-phosphate | cytosol | 2.4.2.1 | CM170637_1_2346 or CM170637_1_4921 | -
deoxyuridine:orthophosphate 2-deoxy-D-ribosyltransferase | Phosphate + Deoxyuridine ⇌ Uracil + deoxyribose-1-phosphate | cytosol | 2.4.2.1 | CM170637_1_2346 or CM170637_1_4921 | -
purine-nucleoside:phosphate ribosyltransferase | Phosphate + Nebularine ⇌ Ribose 1-phosphate + Purine | cytosol | 2.4.2.1 | CM170637_1_2346 or CM170637_1_4921 | -
Cytidine-5'-monophosphate phosphohydrolase | H2O + CMP → Phosphate + Cytidine | cytosol | 3.1.3.5 | CM170637_1_2145 | -
Uridine 5'-monophosphate phosphohydrolase | H2O + UMP → Phosphate + Uridine | cytosol | 3.1.3.5 | CM170637_1_2145 | -
Inosine 5'-monophosphate phosphohydrolase | H2O + IMP → Phosphate + Inosine | cytosol | 3.1.3.5 | CM170637_1_2145 | -
Guanosine 5'-monophosphate phosphohydrolase | H2O + GMP → Phosphate + Guanosine | cytosol | 3.1.3.5 | CM170637_1_2145 | -
Thymidylate 5'-phosphohydrolase | H2O + dTMP → Phosphate + Thymidine | cytosol | 3.1.3.5 | CM170637_1_2145 | -
2'-Deoxycytidine 5'-monophosphate phosphohydrolase | H2O + dCMP → Phosphate + Deoxycytidine | cytosol | 3.1.3.5 | CM170637_1_2145 | -
2'-Deoxyguanosine 5'-monophosphate phosphohydrolase | H2O + dGMP → Phosphate + Deoxyguanosine | cytosol | 3.1.3.5 | CM170637_1_2145 | -
2'-Deoxyadenosine 5'-monophosphate phosphohydrolase | H2O + dAMP → Phosphate + Deoxyadenosine | cytosol | 3.1.3.5 | CM170637_1_2145 | -
2'-Deoxyuridine 5'-monophosphate phosphohydrolase | H2O + dUMP → Phosphate + Deoxyuridine | cytosol | 3.1.3.5 | CM170637_1_2145 | -
Nicotinamide ribonucleotide phosphohydrolase | H2O + Nicotinamide ribonucleotide → Phosphate + N-Ribosylnicotinamide | cytosol | 3.1.3.5 | CM170637_1_2145 | -
N-Ribosylnicotinamide:orthophosphate ribosyltransferase | Phosphate + N-Ribosylnicotinamide → H+ + Ribose 1-phosphate + Nicotinamide | cytosol | 2.4.2.1 | CM170637_1_2346 or CM170637_1_4921 | -
Xanthosine 5'-phosphate phosphohydrolase | H2O + XMP → Phosphate + Xanthosine | cytosol | 3.1.3.5 | CM170637_1_2145 | -
Xanthosine:orthophosphate ribosyltransferase | Phosphate + Xanthosine → Ribose 1-phosphate + XAN | cytosol | 2.4.2.1 | CM170637_1_2346 or CM170637_1_4921 | -
Nicotinate D-ribonucleotide phosphohydrolase | H2O + Nicotinate ribonucleotide → Phosphate + Nicotinate D-ribonucleoside | cytosol | 3.1.3.5 | CM170637_1_2145 | -
Nicotinate D-ribonucleoside:orthophosphate ribosyltransferase | Phosphate + Nicotinate D-ribonucleoside → H+ + Ribose 1-phosphate + Niacin | cytosol | 2.4.2.1 | CM170637_1_2346 or CM170637_1_4921 | -
5'-ribonucleotide phosphohydrolase | H2O + 5'-Ribonucleotide → Phosphate + H+ + Ribonucleoside | cytosol | 3.1.3.5 | CM170637_1_2145 | -
5'-nucleotidase (dIMP) | H2O + dIMP → Phosphate + Deoxyinosine | cytosol | 3.1.3.5 | CM170637_1_2145 | -

Genes: CM170637_1_2145, CM170637_1_2346, CM170637_1_4921